Anaeromyxobacter_dehalogenans_2CP-C_SEED_model (yw595/SEED): Serine Biosynthesis
Organism: Anaeromyxobacter dehalogenans
3 reactions and 5 genes.

1. 3-Phospho-D-glycerate:NAD+ 2-oxidoreductase (rxn01101), EC 1.1.1.95
   NAD + 3-Phosphoglycerate <-> NADH + H+ + 3-Phosphonooxypyruvate  (cytosol)
   Genes: (peg.1258) or (peg.2952)

2. 3-Phosphoserine:2-oxoglutarate aminotransferase (rxn02914), EC 2.6.1.52
   2-Oxoglutarate + phosphoserine <-> L-Glutamate + 3-Phosphonooxypyruvate  (cytosol)
   Genes: peg.2614

3. L-O-Phosphoserine phosphohydrolase (rxn00420), EC 3.1.3.3
   H2O + phosphoserine -> Phosphate + L-Serine + H+  (cytosol)
   Genes: (peg.1163) or (peg.1312)

Genes: peg.1258, peg.2952, peg.2614, peg.1163, peg.1312